A KEGG organism pathway
Organism: Hylobates moloch (silvery gibbon) (Eukaryotes > Animals > Mammals > Primates) (part 3 of 3)
Derived from the reference map by orthology, which does not show that the pathway is active here.

Further reactions
* L-2-Aminoadipate 6-semialdehyde <=> N6-(L-1,3-Dicarboxypropyl)-L-lysine. N6-(L-1,3-Dicarboxypropyl)-L-lysine + NAD+ + H2O <=> L-Glutamate + L-2-Aminoadipate 6-semialdehyde + NADH + H+ (R02313, EC 1.5.1.9). Catalysed by alpha-aminoadipic semialdehyde synthase: AASS (116814294).
* N6-(L-1,3-Dicarboxypropyl)-L-lysine <=> L-Lysine. N6-(L-1,3-Dicarboxypropyl)-L-lysine + NADP+ + H2O <=> L-Lysine + 2-Oxoglutarate + NADPH + H+ (R00716, EC 1.5.1.8). Catalysed by alpha-aminoadipic semialdehyde synthase: AASS.
* L-2-Aminoadipate <=> L-2-Aminoadipate 6-semialdehyde. L-2-Aminoadipate 6-semialdehyde + NAD+ + H2O <=> L-2-Aminoadipate + NADH + H+ (R03102, EC 1.2.1.31). Catalysed by aldehyde dehydrogenase family 7 member A1: ALDH7A1.
* L-2-Aminoadipate <=> L-2-Aminoadipate 6-semialdehyde. L-2-Aminoadipate 6-semialdehyde + NADP+ + H2O <=> L-2-Aminoadipate + NADPH + H+ (R03103, EC 1.2.1.31). Catalysed by aldehyde dehydrogenase family 7 member A1: ALDH7A1.
* Cephalosporin C <=> (7R)-7-(5-Carboxy-5-oxopentanoyl)aminocephalosporinate. Cephalosporin C + H2O + Oxygen <=> (7R)-7-(5-Carboxy-5-oxopentanoyl)aminocephalosporinate + Ammonia + Hydrogen peroxide (R07400, EC 1.4.3.3). Catalysed by D-amino-acid oxidase: DAO (116477976).
* S-Adenosyl-L-methionine <=> S-Adenosylmethioninamine. S-Adenosyl-L-methionine + H+ <=> S-Adenosylmethioninamine + CO2 (R00178, EC 4.1.1.50). Catalysed by S-adenosylmethionine decarboxylase: AMD1 (116470942), 116470978.
* L-Arginine <=> Urea + L-Ornithine. L-Arginine + H2O <=> L-Ornithine + Urea (R00551, EC 3.5.3.1). Catalysed by arginase: ARG2 (116456112), ARG1 (116472286).
* L-Arginine <=> L-Citrulline. 2 L-Arginine + 4 Oxygen + 3 NADPH + 3 H+ <=> 2 Nitric oxide + 2 L-Citrulline + 3 NADP+ + 4 H2O (R00557, EC 1.14.13.39). Catalysed by nitric-oxide synthase, brain: NOS1 (116477857); nitric-oxide synthase, inducible: NOS2 (116474634); nitric-oxide synthase, endothelial: NOS3 (116814534).
* L-Arginine <=> Agmatine. L-Arginine <=> Agmatine + CO2 (R00566, EC 4.1.1.19). Catalysed by arginine decarboxylase: AZIN2 (116472901).
* Propanoyl-CoA <=> (S)-Methylmalonyl-CoA. ATP + Propanoyl-CoA + HCO3- <=> ADP + Orthophosphate + (S)-Methylmalonyl-CoA (R01859, EC 6.4.1.3). Catalysed by propionyl-CoA carboxylase alpha subunit: PCCA (116467464); propionyl-CoA carboxylase beta subunit: PCCB (116461873).
* Isocitrate <=> 2-Oxoglutarate. Isocitrate + NAD+ <=> 2-Oxoglutarate + CO2 + NADH + H+ (R00709, EC 1.1.1.41). Catalysed by isocitrate dehydrogenase (NAD+): IDH3B (116461216), 116476429, IDH3A (116482601), IDH3G (116812180).
* Isocitrate <=> Oxalosuccinate. Isocitrate + NADP+ <=> Oxalosuccinate + NADPH + H+ (R01899, EC 1.1.1.42). Catalysed by isocitrate dehydrogenase: 116471056, IDH2 (116482478), IDH1 (116810376).
* Oxalosuccinate <=> 2-Oxoglutarate. Oxalosuccinate <=> 2-Oxoglutarate + CO2 (R00268, EC 1.1.1.42). Catalysed by isocitrate dehydrogenase: 116471056, IDH2, IDH1.
* (S)-Malate <=> Fumarate. (S)-Malate <=> Fumarate + H2O (R01082, EC 4.2.1.2). Catalysed by fumarate hydratase, class II: FH (116457929).
* D-Glucose 1-phosphate <=> alpha-D-Glucose 6-phosphate (R00959, EC 5.4.2.2). Catalysed by phosphoglucomutase: PGM1 (116457795); phosphoglucomutase / phosphopentomutase: PGM2 (116456694).
* alpha-D-Glucose 6-phosphate <=> beta-D-Glucose 6-phosphate (R02739, EC 5.3.1.9). Catalysed by glucose-6-phosphate isomerase: GPI (116478870).
* beta-D-Glucose 6-phosphate <=> D-Glucono-1,5-lactone 6-phosphate. beta-D-Glucose 6-phosphate + NADP+ <=> D-Glucono-1,5-lactone 6-phosphate + NADPH + H+ (R02736, EC 1.1.1.363, 1.1.1.49). Catalysed by glucose-6-phosphate 1-dehydrogenase: G6PD (116811227); hexose-6-phosphate dehydrogenase: H6PD (116812882).
* D-Glucono-1,5-lactone 6-phosphate <=> 6-Phospho-D-gluconate. D-Glucono-1,5-lactone 6-phosphate + H2O <=> 6-Phospho-D-gluconate (R02035, EC 3.1.1.31). Catalysed by 6-phosphogluconolactonase: PGLS (116478674); hexose-6-phosphate dehydrogenase: H6PD.
* 6-Phospho-D-gluconate <=> D-Ribulose 5-phosphate. 6-Phospho-D-gluconate + NADP+ <=> D-Ribulose 5-phosphate + CO2 + NADPH + H+ (R01528, EC 1.1.1.44). Catalysed by 6-phosphogluconate dehydrogenase: PGD (116812900).
* 6-Phospho-D-gluconate <=> D-Ribulose 5-phosphate. 6-Phospho-D-gluconate + NAD+ <=> D-Ribulose 5-phosphate + CO2 + NADH + H+ (R10221, EC 1.1.1.343). Catalysed by 6-phosphogluconate dehydrogenase: PGD.
* beta-D-Glucose 6-phosphate <=> D-Glucono-1,5-lactone 6-phosphate. beta-D-Glucose 6-phosphate + NAD+ <=> D-Glucono-1,5-lactone 6-phosphate + NADH + H+ (R10907, EC 1.1.1.363). Catalysed by glucose-6-phosphate 1-dehydrogenase: G6PD.
* alpha-D-Glucose 6-phosphate <=> beta-D-Fructose 6-phosphate (R02740, EC 5.3.1.9). Catalysed by glucose-6-phosphate isomerase: GPI.
* alpha-D-Glucose 6-phosphate <=> D-Fructose 6-phosphate (R13199, EC 5.3.1.9). Catalysed by glucose-6-phosphate isomerase: GPI.
* D-Glucose 1-phosphate <=> D-Glucose 6-phosphate (R08639, EC 5.4.2.2). Catalysed by phosphoglucomutase: PGM1.
* D-Glucose 6-phosphate <=> D-Glucose. ATP + D-Glucose <=> ADP + D-Glucose 6-phosphate (R00299, EC 2.7.1.1, 2.7.1.2). Catalysed by hexokinase: HKDC1 (116458837), HK1 (116458853), HK3 (116471905), HK2 (116483233); glucokinase: GCK (116812491).
* D-Glucono-1,5-lactone <=> D-Gluconic acid. D-Glucono-1,5-lactone + H2O <=> D-Gluconic acid (R01519, EC 3.1.1.17). Catalysed by gluconolactonase: RGN (116811056).
* D-Gluconic acid <=> 6-Phospho-D-gluconate. ATP + D-Gluconic acid <=> ADP + 6-Phospho-D-gluconate (R01737, EC 2.7.1.12). Catalysed by gluconokinase: IDNK (116475190).
* D-Glucose 6-phosphate <=> D-Glucose. D-Glucose 6-phosphate + H2O <=> D-Glucose + Orthophosphate (R00303, EC 3.1.3.9). Catalysed by glucose-6-phosphatase: G6PC1 (116474153), G6PC3 (116474929), G6PC2 (116810699).
* D-Glucose 6-phosphate <=> D-Fructose 6-phosphate (R00771, EC 5.3.1.9). Catalysed by glucose-6-phosphate isomerase: GPI.
* D-Glucose 6-phosphate <=> 1D-myo-Inositol 3-phosphate (R07324, EC 5.5.1.4). Catalysed by myo-inositol-1-phosphate synthase: ISYNA1 (116478706).
* 1D-myo-Inositol 3-phosphate <=> myo-Inositol. 1D-myo-Inositol 3-phosphate + H2O <=> myo-Inositol + Orthophosphate (R01187, EC 3.1.3.25). Catalysed by myo-inositol-1(or 4)-monophosphatase: IMPA2 (116468755), IMPA1 (116813358).
* Starch <=> D-Glucose 1-phosphate. Starch + Orthophosphate <=> Amylose + D-Glucose 1-phosphate (R02111, EC 2.4.1.1). Catalysed by glycogen phosphorylase: PYGB (116461260), PYGM (116468964), PYGL (116484846); glycogen debranching enzyme: AGL (116469724).
* Starch <=> Maltose + Dextrin. Starch <=> Dextrin + Maltose (R02112, EC 3.2.1.1). Catalysed by alpha-amylase: 116469693.
* Maltodextrin <=> Maltose. Maltodextrin + H2O <=> Maltose (R11262, EC 3.2.1.1). Catalysed by alpha-amylase: 116469693.
* alpha,alpha-Trehalose <=> D-Glucose. alpha,alpha-Trehalose + H2O <=> 2 D-Glucose (R00010, EC 3.2.1.28). Catalysed by alpha,alpha-trehalase: TREH (116477025).
* Succinate <=> Succinyl-CoA. GTP + Succinate + CoA <=> GDP + Orthophosphate + Succinyl-CoA (R00432, EC 6.2.1.4). Catalysed by succinyl-CoA synthetase alpha subunit: SUCLG1 (116483344); succinyl-CoA synthetase beta subunit: SUCLG2 (116466640), SUCLA2 (116467253), 116479693.
* Succinate <=> Succinyl-CoA. ITP + Succinate + CoA <=> IDP + Orthophosphate + Succinyl-CoA (R00727, EC 6.2.1.4). Catalysed by succinyl-CoA synthetase alpha subunit: SUCLG1; succinyl-CoA synthetase beta subunit: SUCLG2, SUCLA2, 116479693.
* Succinate <=> Fumarate. Quinone + Succinate <=> Hydroquinone + Fumarate (R02164, EC 1.3.5.1). Catalysed by succinate dehydrogenase (ubiquinone) flavoprotein subunit: SDHA (116456796); succinate dehydrogenase (ubiquinone) iron-sulfur subunit: 116464049, SDHB (116812984); succinate dehydrogenase (ubiquinone) cytochrome b560 subunit: SDHC (116473332); succinate dehydrogenase (ubiquinone) membrane anchor subunit: SDHD (116476941), 116814392.
* L-Threonine <=> 2-Oxobutanoate. L-Threonine <=> 2-Oxobutanoate + Ammonia (R00996, EC 4.3.1.19). Catalysed by L-serine/L-threonine ammonia-lyase: SDSL, SDS.
* Fe-coproporphyrin III <=> Coproporphyrin III. Fe-coproporphyrin III + 2 H+ <=> Coproporphyrin III + Fe2+ (R11329, EC 4.99.1.9). Catalysed by protoporphyrin/coproporphyrin ferrochelatase: FECH.
* Aminofructose 6-phosphate <=> Iminoerythrose 4-phosphate. Aminofructose 6-phosphate + D-Ribose 5-phosphate <=> Iminoerythrose 4-phosphate + Sedoheptulose 7-phosphate (R06590, EC 2.2.1.1). Catalysed by transketolase: 116470342, TKT, TKTL2, TKTL1.
* Cadaverine <=> 5-Aminopentanal. Cadaverine + H2O + Oxygen <=> 5-Aminopentanal + Ammonia + Hydrogen peroxide (R06740, EC 1.4.3.21). Catalysed by primary-amine oxidase: AOC2, AOC3, 116475368.
* AMP <=> ADP. ADP + H2O <=> AMP + Orthophosphate (R00122, EC 3.6.1.5). Catalysed by apyrase: ENTPD1, ENTPD3, ENTPD8.
* AMP <=> ADP. ATP + AMP <=> 2 ADP (R00127, EC 2.7.4.3). Catalysed by adenylate kinase: AK4 (116457412), AK5 (116469868), AK2 (116472900), AK1 (116475696), AK8 (116475802), 116478329, 116480536, 116481238, AK7 (116484743); adenylate kinase: AK6 (116462492); adenylate/nucleoside-diphosphate kinase: AK9.
* AMP <=> IMP. AMP + H2O <=> IMP + Ammonia (R00181, EC 3.5.4.6). Catalysed by AMP deaminase: AMPD1 (116469569), AMPD2 (116469648), AMPD3 (116476520).
* IMP <=> 1-(5'-Phosphoribosyl)-5-formamido-4-imidazolecarboxamide. IMP + H2O <=> 1-(5'-Phosphoribosyl)-5-formamido-4-imidazolecarboxamide (R01127, EC 3.5.4.10). Catalysed by phosphoribosylaminoimidazolecarboxamide formyltransferase / IMP cyclohydrolase: ATIC (116810339).
* IMP <=> Xanthosine 5'-phosphate. IMP + NAD+ + H2O <=> Xanthosine 5'-phosphate + NADH + H+ (R01130, EC 1.1.1.205). Catalysed by IMP dehydrogenase: IMPDH2 (116473489), 116811262, IMPDH1 (116814323).
* Xanthosine 5'-phosphate <=> Xanthine. Xanthosine 5'-phosphate + Diphosphate <=> Xanthine + 5-Phospho-alpha-D-ribose 1-diphosphate (R02142, EC 2.4.2.8). Catalysed by hypoxanthine phosphoribosyltransferase: HPRT1 (116476805).
* Xanthosine 5'-phosphate <=> Xanthosine. Xanthosine 5'-phosphate + H2O <=> Xanthosine + Orthophosphate (R02719, EC 3.1.3.5). Catalysed by 5'-nucleotidase: NT5C1A (116472993), NT5C1B (116480320), NT5M (116483509), NT5C (116483660), NT5C2 (116484049), NT5DC4 (116484197); 5'-nucleotidase: NT5E (116469388).
* Xanthosine <=> Xanthine. Xanthosine + Orthophosphate <=> Xanthine + alpha-D-Ribose 1-phosphate (R02297, EC 2.4.2.1). Catalysed by purine-nucleoside phosphorylase: 116464106, 116464108, PNP (116484590).
* AMP <=> ADP. Nucleoside triphosphate + AMP <=> NDP + ADP (R00333, EC 2.7.4.10). Catalysed by nucleoside-triphosphate--adenylate kinase: AK3 (116458244).
* L-Asparagine <=> L-Aspartate. L-Asparagine + H2O <=> L-Aspartate + Ammonia (R00485, EC 3.5.1.1). Catalysed by L-asparaginase / beta-aspartyl-peptidase: ASRGL1 (116468878).
* Sulfate <=> Adenylyl sulfate. ATP + Sulfate <=> Diphosphate + Adenylyl sulfate (R00529, EC 2.7.7.4). Catalysed by 3'-phosphoadenosine 5'-phosphosulfate synthase: PAPSS2 (116457927), PAPSS1 (116479957).
* L-Asparagine <=> L-Aspartate. ATP + L-Aspartate + L-Glutamine + H2O <=> AMP + Diphosphate + L-Asparagine + L-Glutamate (R00578, EC 6.3.5.4). Catalysed by asparagine synthase (glutamine-hydrolysing): ASNS (116813766).
* N-Acetylornithine <=> L-Ornithine. N-Acetylornithine + H2O <=> Acetate + L-Ornithine (R00669, EC 3.5.1.14). Catalysed by aminoacylase: ACY1 (116473414).
* (S)-Lactate <=> Pyruvate. (S)-Lactate + NAD+ <=> Pyruvate + NADH + H+ (R00703, EC 1.1.1.27). Catalysed by L-lactate dehydrogenase: 116458666, 116463535, 116463754, LDHB (116472768), LDHAL6A (116476449), LDHC (116476451), LDHA (116476452), 116476846.
* Ethanol <=> Acetaldehyde. Ethanol + NADP+ <=> Acetaldehyde + NADPH + H+ (R00746, EC 1.1.1.2). Catalysed by alcohol dehydrogenase (NADP+): AKR1A1 (116473092).
* Ethanol <=> Acetaldehyde. Ethanol + NAD+ <=> Acetaldehyde + NADH + H+ (R00754, EC 1.1.1.1). Catalysed by S-(hydroxymethyl)glutathione dehydrogenase / alcohol dehydrogenase: ADH5 (116456279); alcohol dehydrogenase 1/7: ADH7 (116474877), 116484931, ADH1B (116484973), 116485043; alcohol dehydrogenase 6: ADH6 (116456091).
* 5-Phosphoribosylamine <=> 5-Phospho-alpha-D-ribose 1-diphosphate. 5-Phosphoribosylamine + Diphosphate + L-Glutamate <=> L-Glutamine + 5-Phospho-alpha-D-ribose 1-diphosphate + H2O (R01072, EC 2.4.2.14). Catalysed by amidophosphoribosyltransferase: 116466360, PPAT (116467878).
* L-Leucine <=> 4-Methyl-2-oxopentanoate. L-Leucine + 2-Oxoglutarate <=> 4-Methyl-2-oxopentanoate + L-Glutamate (R01090, EC 2.6.1.42). Catalysed by branched-chain amino acid aminotransferase: BCAT1, BCAT2.
* Butanoyl-CoA <=> Crotonoyl-CoA. Butanoyl-CoA + FAD <=> FADH2 + Crotonoyl-CoA (R01175, EC 1.3.3.6, 1.3.8.1, 1.3.8.7). Catalysed by acyl-CoA oxidase: ACOX3, ACOX1; butyryl-CoA dehydrogenase: ACADS (116477810); acyl-CoA dehydrogenase: ACADM (116469881); short-chain 2-methylacyl-CoA dehydrogenase: ACADSB (116482441).
* alpha-D-Glucose <=> beta-D-Glucose (R01602, EC 5.1.3.3). Catalysed by aldose 1-epimerase: GALM (116484175).
* beta-D-Glucose <=> beta-D-Glucose 6-phosphate. ATP + beta-D-Glucose <=> ADP + beta-D-Glucose 6-phosphate (R01600, EC 2.7.1.1, 2.7.1.2). Catalysed by hexokinase: HKDC1, HK1, HK3, HK2; glucokinase: GCK.
* beta-D-Glucose <=> beta-D-Glucose 6-phosphate. beta-D-Glucose + ADP <=> beta-D-Glucose 6-phosphate + AMP (R09086, EC 2.7.1.147). Catalysed by ADP-dependent glucokinase: ADPGK (116482626).
* alpha-D-Glucose <=> alpha-D-Glucose 6-phosphate. ATP + alpha-D-Glucose <=> ADP + alpha-D-Glucose 6-phosphate (R01786, EC 2.7.1.1, 2.7.1.2). Catalysed by hexokinase: HKDC1, HK1, HK3, HK2; glucokinase: GCK.
* (S)-3-Hydroxybutanoyl-CoA <=> Acetoacetyl-CoA. (S)-3-Hydroxybutanoyl-CoA + NAD+ <=> Acetoacetyl-CoA + NADH + H+ (R01975, EC 1.1.1.35). Catalysed by 3-hydroxyacyl-CoA dehydrogenase: HADH (116479443); enoyl-CoA hydratase / 3-hydroxyacyl-CoA dehydrogenase / 3,2-trans-enoyl-CoA isomerase: EHHADH (116479922).
* 2-Hexaprenyl-3-methyl-5-hydroxy-6-methoxy-1,4-benzoquinone <=> Ubiquinone-6. 2-Hexaprenyl-3-methyl-5-hydroxy-6-methoxy-1,4-benzoquinone + S-Adenosyl-L-methionine <=> Ubiquinone-6 + S-Adenosyl-L-homocysteine (R02175, EC 2.1.1.64). Catalysed by polyprenyldihydroxybenzoate methyltransferase / 3-demethylubiquinol 3-O-methyltransferase: COQ3.
* Bilirubin <=> Bilirubin beta-diglucuronide. 2 UDP-glucuronate + Bilirubin <=> 2 UDP + Bilirubin beta-diglucuronide (R02389, EC 2.4.1.17). Catalysed by glucuronosyltransferase: 116467239, 116467263, 116467267, 116471979, 116475200, 116475212, 116476531, 116476539, 116810041, 116810044, 116810046, 116810047.
* Bilirubin <=> Biliverdin. Bilirubin + NAD+ <=> Biliverdin + NADH + H+ (R02391, EC 1.3.1.24). Catalysed by biliverdin reductase: BLVRA (116812504); biliverdin reductase / flavin reductase: BLVRB (116480674).
* Bilirubin <=> Biliverdin. Bilirubin + NADP+ <=> Biliverdin + NADPH + H+ (R02393, EC 1.3.1.24). Catalysed by biliverdin reductase: BLVRA; biliverdin reductase / flavin reductase: BLVRB.
* Prunasin <=> Mandelonitrile. Prunasin + H2O <=> Mandelonitrile + D-Glucose (R02558, EC 3.2.1.21). Catalysed by beta-glucosidase: 116456886.
* Long-chain acyl-CoA <=> Long-chain fatty acid. Long-chain acyl-CoA + H2O <=> Long-chain fatty acid + CoA (R09450, EC 3.1.2.2). Catalysed by acyl-coenzyme A thioesterase 1/2/4: 116484626, 116484653, ACOT4 (116484793); acyl-coenzyme A thioesterase THEM4: THEM4 (116469427), 116481672; acyl-coenzyme A thioesterase 7: 116456657, ACOT7 (116812845); acyl-coenzyme A thioesterase THEM5: THEM5 (116469426).
* Long-chain acyl-CoA <=> Long-chain alcohol. Long-chain acyl-CoA + 2 NADPH + 2 H+ <=> Long-chain alcohol + 2 NADP+ + CoA (R10104, EC 1.2.1.84). Catalysed by alcohol-forming fatty acyl-CoA reductase: FAR2 (116472813), FAR1 (116476494).
* Prunasin <=> Amygdalin. Prunasin + D-Glucose <=> Amygdalin + H2O (R02985, EC 3.2.1.21). Catalysed by beta-glucosidase: 116456886.
* (S)-3-Hydroxybutanoyl-CoA <=> Crotonoyl-CoA. (S)-3-Hydroxybutanoyl-CoA <=> Crotonoyl-CoA + H2O (R03026, EC 4.2.1.17). Catalysed by enoyl-CoA hydratase: ECHS1 (116481644); enoyl-CoA hydratase / 3-hydroxyacyl-CoA dehydrogenase / 3,2-trans-enoyl-CoA isomerase: EHHADH; enoyl-CoA hydratase / long-chain 3-hydroxyacyl-CoA dehydrogenase: 116461684, HADHA (116480441).
* (S)-2-Methylbutanoyl-CoA <=> 2-Methylbut-2-enoyl-CoA. (S)-2-Methylbutanoyl-CoA + Acceptor <=> 2-Methylbut-2-enoyl-CoA + Reduced acceptor (R03172, EC 1.3.8.1, 1.3.8.5, 1.3.8.7). Catalysed by butyryl-CoA dehydrogenase: ACADS; acyl-CoA dehydrogenase: ACADM; short-chain 2-methylacyl-CoA dehydrogenase: ACADSB.
* Links (S)-2-Methylbutanoyl-CoA and CoA. (S)-2-Methylbutanoyl-CoA + Enzyme N6-(dihydrolipoyl)lysine <=> CoA + [Dihydrolipoyllysine-residue (2-methylpropanoyl)transferase] S-(2-methylbutanoyl)dihydrolipoyllysine (R03174, EC 2.3.1.168). Catalysed by 2-oxoisovalerate dehydrogenase E2 component (dihydrolipoyl transacylase): DBT (116469715).
* Calcidiol <=> Vitamin D3. Calcidiol + [Oxidized NADPH---hemoprotein reductase] + H2O <=> Vitamin D3 + [Reduced NADPH---hemoprotein reductase] + Oxygen (R03611, EC 1.14.14.24). Catalysed by vitamin D 25-hydroxylase: 116476484.
* 5-Phosphoribosylamine <=> 5'-Phosphoribosylglycinamide. ATP + 5-Phosphoribosylamine + Glycine <=> ADP + Orthophosphate + 5'-Phosphoribosylglycinamide (R04144, EC 6.3.4.13). Catalysed by phosphoribosylamine--glycine ligase / phosphoribosylglycinamide formyltransferase / phosphoribosylformylglycinamidine cyclo-ligase: GART (116482425).
* 5'-Phosphoribosylglycinamide <=> 5'-Phosphoribosyl-N-formylglycinamide. 10-Formyltetrahydrofolate + 5'-Phosphoribosylglycinamide <=> Tetrahydrofolate + 5'-Phosphoribosyl-N-formylglycinamide (R04325, EC 2.1.2.2). Catalysed by phosphoribosylamine--glycine ligase / phosphoribosylglycinamide formyltransferase / phosphoribosylformylglycinamidine cyclo-ligase: GART.
* 5'-Phosphoribosyl-N-formylglycinamide <=> 2-(Formamido)-N1-(5'-phosphoribosyl)acetamidine. ATP + 5'-Phosphoribosyl-N-formylglycinamide + L-Glutamine + H2O <=> ADP + Orthophosphate + 2-(Formamido)-N1-(5'-phosphoribosyl)acetamidine + L-Glutamate (R04463, EC 6.3.5.3). Catalysed by phosphoribosylformylglycinamidine synthase: PFAS (116458641).
* 2-(Formamido)-N1-(5'-phosphoribosyl)acetamidine <=> Aminoimidazole ribotide. ATP + 2-(Formamido)-N1-(5'-phosphoribosyl)acetamidine <=> ADP + Orthophosphate + Aminoimidazole ribotide (R04208, EC 6.3.3.1). Catalysed by phosphoribosylamine--glycine ligase / phosphoribosylglycinamide formyltransferase / phosphoribosylformylglycinamidine cyclo-ligase: GART.
* 1-(5-Phospho-D-ribosyl)-5-amino-4-imidazolecarboxylate <=> Aminoimidazole ribotide. 1-(5-Phospho-D-ribosyl)-5-amino-4-imidazolecarboxylate <=> Aminoimidazole ribotide + CO2 (R04209, EC 4.1.1.21). Catalysed by phosphoribosylaminoimidazole carboxylase / phosphoribosylaminoimidazole-succinocarboxamide synthase: PAICS (116467849), 116483296.
* 1-(5-Phospho-D-ribosyl)-5-amino-4-imidazolecarboxylate <=> 1-(5'-Phosphoribosyl)-5-amino-4-(N-succinocarboxamide)-imidazole. ATP + 1-(5-Phospho-D-ribosyl)-5-amino-4-imidazolecarboxylate + L-Aspartate <=> ADP + Orthophosphate + 1-(5'-Phosphoribosyl)-5-amino-4-(N-succinocarboxamide)-imidazole (R04591, EC 6.3.2.6). Catalysed by phosphoribosylaminoimidazole carboxylase / phosphoribosylaminoimidazole-succinocarboxamide synthase: PAICS, 116483296.
* 1-(5'-Phosphoribosyl)-5-amino-4-(N-succinocarboxamide)-imidazole <=> 1-(5'-Phosphoribosyl)-5-amino-4-imidazolecarboxamide. 1-(5'-Phosphoribosyl)-5-amino-4-(N-succinocarboxamide)-imidazole <=> Fumarate + 1-(5'-Phosphoribosyl)-5-amino-4-imidazolecarboxamide (R04559, EC 4.3.2.2). Catalysed by adenylosuccinate lyase: ADSL (116459348).
* 1-(5'-Phosphoribosyl)-5-amino-4-imidazolecarboxamide <=> 1-(5'-Phosphoribosyl)-5-formamido-4-imidazolecarboxamide. 10-Formyltetrahydrofolate + 1-(5'-Phosphoribosyl)-5-amino-4-imidazolecarboxamide <=> Tetrahydrofolate + 1-(5'-Phosphoribosyl)-5-formamido-4-imidazolecarboxamide (R04560, EC 2.1.2.3). Catalysed by phosphoribosylaminoimidazolecarboxamide formyltransferase / IMP cyclohydrolase: ATIC.
* (2S,3S)-3-Hydroxy-2-methylbutanoyl-CoA <=> 2-Methylacetoacetyl-CoA. (2S,3S)-3-Hydroxy-2-methylbutanoyl-CoA + NAD+ <=> 2-Methylacetoacetyl-CoA + NADH + H+ (R04203, EC 1.1.1.178, 1.1.1.35). Catalysed by 3-hydroxyacyl-CoA dehydrogenase: HADH; enoyl-CoA hydratase / 3-hydroxyacyl-CoA dehydrogenase / 3,2-trans-enoyl-CoA isomerase: EHHADH; 3-hydroxyacyl-CoA dehydrogenase / 3-hydroxy-2-methylbutyryl-CoA dehydrogenase: HSD17B10 (116811708).
* (2S,3S)-3-Hydroxy-2-methylbutanoyl-CoA <=> 2-Methylbut-2-enoyl-CoA. (2S,3S)-3-Hydroxy-2-methylbutanoyl-CoA <=> 2-Methylbut-2-enoyl-CoA + H2O (R04204, EC 4.2.1.17). Catalysed by enoyl-CoA hydratase: ECHS1; enoyl-CoA hydratase / 3-hydroxyacyl-CoA dehydrogenase / 3,2-trans-enoyl-CoA isomerase: EHHADH; enoyl-CoA hydratase / long-chain 3-hydroxyacyl-CoA dehydrogenase: 116461684, HADHA.
* Lathosterol <=> 7-Dehydrocholesterol. Lathosterol + 2 Ferrocytochrome b5 + Oxygen + 2 H+ <=> 7-Dehydrocholesterol + 2 Ferricytochrome b5 + 2 H2O (R07215, EC 1.14.19.20). Catalysed by Delta7-sterol 5-desaturase: SC5D.
* 1,7-Dimethylxanthine <=> Caffeine. Caffeine + NADPH + Oxygen + H+ <=> 1,7-Dimethylxanthine + NADP+ + Formaldehyde + H2O (R07939, EC 1.14.14.1). Catalysed by cytochrome P450 family 1 subfamily A2: 116481901.
* 1,7-Dimethylxanthine <=> 5-Acetylamino-6-formylamino-3-methyluracil (R07940, EC 2.3.1.5). Catalysed by arylamine N-acetyltransferase: NAT2 (116472373), NAT1 (116473764).
* 1,7-Dimethylxanthine <=> 1,7-Dimethyluric acid. 1,7-Dimethylxanthine + Oxygen + H2O <=> 1,7-Dimethyluric acid + Hydrogen peroxide (R07977, EC 1.17.3.2). Catalysed by xanthine dehydrogenase/oxidase: XDH (116480160).
* alpha-D-Glucose <=> alpha-D-Glucose 6-phosphate. alpha-D-Glucose + ADP <=> alpha-D-Glucose 6-phosphate + AMP (R09085, EC 2.7.1.147). Catalysed by ADP-dependent glucokinase: ADPGK.
* Very-long-chain (3R)-3-hydroxyacyl-CoA <=> Very-long-chain 3-oxoacyl-CoA. Very-long-chain (3R)-3-hydroxyacyl-CoA + NADP+ <=> Very-long-chain 3-oxoacyl-CoA + NADPH + H+ (R10826, EC 1.1.1.330). Catalysed by 17beta-estradiol 17-dehydrogenase / very-long-chain 3-oxoacyl-CoA reductase: HSD17B12 (116476332).
* Very-long-chain (3R)-3-hydroxyacyl-CoA <=> Very-long-chain trans-2,3-dehydroacyl-CoA. Very-long-chain (3R)-3-hydroxyacyl-CoA <=> Very-long-chain trans-2,3-dehydroacyl-CoA + H2O (R10827, EC 4.2.1.134). Catalysed by very-long-chain (3R)-3-hydroxyacyl-CoA dehydratase: HACD4 (116458844), HACD2 (116466851), HACD1 (116475566), HACD3 (116482033), 116813818.
* Very-long-chain trans-2,3-dehydroacyl-CoA <=> Very-long-chain acyl-CoA. Very-long-chain acyl-CoA + NADP+ <=> Very-long-chain trans-2,3-dehydroacyl-CoA + NADPH + H+ (R10828, EC 1.3.1.93). Catalysed by very-long-chain enoyl-CoA reductase: TECR (116478598).
* UDP-glucose <=> D-Glucose 1-phosphate. UDP-glucose + H2O <=> UMP + D-Glucose 1-phosphate (R00287, EC 3.6.1.9). Catalysed by ectonucleotide pyrophosphatase/phosphodiesterase family member 1/3: ENPP1 (116472329), ENPP3 (116475943).
* UDP-glucose <=> D-Glucose 1-phosphate. UTP + D-Glucose 1-phosphate <=> Diphosphate + UDP-glucose (R00289, EC 2.7.7.9). Catalysed by UTP--glucose-1-phosphate uridylyltransferase: UGP2 (116483837).
* UDP-glucose <=> Amylose. UDP-glucose + Amylose <=> UDP + Amylose (R00292, EC 2.4.1.11). Catalysed by glycogen synthase: GYS2 (116472766), GYS1 (116478223); glycogenin: GYG1 (116481118), GYG2 (116811494).
* D-Fructose <=> D-Fructose 6-phosphate. ATP + D-Fructose <=> ADP + D-Fructose 6-phosphate (R00760, EC 2.7.1.1). Catalysed by hexokinase: HKDC1, HK1, HK3, HK2.
* Sucrose <=> D-Fructose. Sucrose + H2O <=> D-Fructose + D-Glucose (R00801, EC 3.2.1.10, 3.2.1.20, 3.2.1.48). Catalysed by sucrase-isomaltase: SI (116480289); maltase-glucoamylase: 116814442; lysosomal alpha-glucosidase: GAA (116484250); neutral alpha-glucosidase C: GANC (116482514).
* (S)-3-Methyl-2-oxopentanoic acid + Enzyme N6-(lipoyl)lysine <=> [Dihydrolipoyllysine-residue (2-methylpropanoyl)transferase] S-(2-methylbutanoyl)dihydrolipoyllysine + CO2 (R04225, EC 1.2.4.4). Catalysed by 2-oxoisovalerate dehydrogenase E1 component subunit alpha: BCKDHA (116480645); 2-oxoisovalerate dehydrogenase E1 component subunit beta: BCKDHB (116468630).
* Episterol + 2 Ferrocytochrome b5 + Oxygen + 2 H+ <=> 5,7,24(28)-Ergostatrienol + 2 Ferricytochrome b5 + 2 H2O (R07505). Catalysed by Delta7-sterol 5-desaturase: SC5D.
* Enzyme N6-(dihydrolipoyl)lysine + NAD+ <=> Enzyme N6-(lipoyl)lysine + NADH + H+ (R07618, EC 1.8.1.4). Catalysed by dihydrolipoyl dehydrogenase: DLD.

Other genes on the map
* PDHX (116476358): dihydrolipoamide dehydrogenase-binding protein of pyruvate dehydrogenase complex [K13997]
* BPNT2 (116813273): Golgi-resident adenosine 3',5'-bisphosphate 3'-phosphatase [K15759; EC 3.1.3.7]

The pathway described above: Biosynthesis of secondary metabolites - Hylobates moloch (silvery gibbon)
KEGG pathway hmh01110

Modules complete in this genome
* C10-C20 isoprenoid biosynthesis, non-plant eukaryotes (M00367)
* C5 isoprenoid biosynthesis, mevalonate pathway (M00095)
* Heme biosynthesis, animals and fungi, glycine => heme (M00868)
